# Biosynthesis of nucleotide sugars - Aliarcobacter lanthieri
KEGG pathway alan01250
Organism: Aliarcobacter lanthieri (Prokaryotes > Bacteria > Campylobacterota > Aliarcobacter)
Projected from a reference pathway through KEGG orthologs, so not all of it need apply to this organism.
Class: Pathway map

UDP-MurNAc biosynthesis, Fru-6P => UDP-MurNAc (module M00995, complete in this genome)
1. D-Fructose 6-phosphate => D-Glucosamine 6-phosphate. L-Glutamine + D-Fructose 6-phosphate <=> L-Glutamate + D-Glucosamine 6-phosphate (R00768, EC 2.6.1.16). Catalysed by glutamine---fructose-6-phosphate transaminase (isomerizing): glmS (ALANTH_0489).
2. D-Glucosamine 6-phosphate => alpha-D-Glucosamine 1-phosphate. alpha-D-Glucosamine 1-phosphate <=> D-Glucosamine 6-phosphate (R02060, EC 5.4.2.10). Catalysed by phosphoglucosamine mutase: glmM (ALANTH_0184).
3. alpha-D-Glucosamine 1-phosphate => N-Acetyl-alpha-D-glucosamine 1-phosphate. Acetyl-CoA + alpha-D-Glucosamine 1-phosphate <=> CoA + N-Acetyl-alpha-D-glucosamine 1-phosphate (R05332, EC 2.3.1.157). Catalysed by bifunctional UDP-N-acetylglucosamine pyrophosphorylase / glucosamine-1-phosphate N-acetyltransferase: glmU (ALANTH_2100).
4. N-Acetyl-alpha-D-glucosamine 1-phosphate => UDP-N-acetyl-alpha-D-glucosamine. UTP + N-Acetyl-alpha-D-glucosamine 1-phosphate <=> Diphosphate + UDP-N-acetyl-alpha-D-glucosamine (R00416, EC 2.7.7.23). Catalysed by bifunctional UDP-N-acetylglucosamine pyrophosphorylase / glucosamine-1-phosphate N-acetyltransferase: glmU.
5. UDP-N-acetyl-alpha-D-glucosamine => UDP-N-acetyl-3-(1-carboxyvinyl)-D-glucosamine. Phosphoenolpyruvate + UDP-N-acetyl-alpha-D-glucosamine <=> UDP-N-acetyl-3-(1-carboxyvinyl)-D-glucosamine + Orthophosphate (R00660, EC 2.5.1.7). Catalysed by UDP-N-acetylglucosamine 1-carboxyvinyltransferase: murA (ALANTH_1789).
6. UDP-N-acetyl-3-(1-carboxyvinyl)-D-glucosamine => UDP-N-acetylmuramate. UDP-N-acetylmuramate + NAD+ <=> UDP-N-acetyl-3-(1-carboxyvinyl)-D-glucosamine + NADH + H+ (R03191, EC 1.3.1.98). Catalysed by UDP-N-acetylmuramate dehydrogenase: murB (ALANTH_2140). Alternatively: UDP-N-acetylmuramate + NADP+ <=> UDP-N-acetyl-3-(1-carboxyvinyl)-D-glucosamine + NADPH + H+ (R03192, EC 1.3.1.98). Catalysed by UDP-N-acetylmuramate dehydrogenase: murB.

ADP-LDmanHep biosynthesis, sedoheptulose-7P => ADP-LDmanHep (module M00064, complete in this genome)
1. Sedoheptulose 7-phosphate <=> D-glycero-beta-D-manno-Heptose 7-phosphate (R05645, EC 5.3.1.28). Catalysed by D-sedoheptulose 7-phosphate isomerase: gmhA (ALANTH_1746).
2. D-glycero-beta-D-manno-Heptose 7-phosphate => D-glycero-beta-D-manno-Heptose 1,7-bisphosphate. ATP + D-glycero-beta-D-manno-Heptose 7-phosphate <=> ADP + D-glycero-beta-D-manno-Heptose 1,7-bisphosphate (R05646, EC 2.7.1.167). Catalysed by D-beta-D-heptose 7-phosphate kinase / D-beta-D-heptose 1-phosphate adenosyltransferase: waaE (ALANTH_1745).
3. D-glycero-beta-D-manno-Heptose 1,7-bisphosphate => D-glycero-beta-D-manno-Heptose 1-phosphate. D-glycero-beta-D-manno-Heptose 1,7-bisphosphate + H2O <=> D-glycero-beta-D-manno-Heptose 1-phosphate + Orthophosphate (R05647, EC 3.1.3.82). Catalysed by D-glycero-D-manno-heptose 1,7-bisphosphate phosphatase: gmhB (ALANTH_1743).
4. D-glycero-beta-D-manno-Heptose 1-phosphate => ADP-D-glycero-beta-D-manno-heptose. ATP + D-glycero-beta-D-manno-Heptose 1-phosphate <=> Diphosphate + ADP-D-glycero-beta-D-manno-heptose (R05644, EC 2.7.7.70). Catalysed by D-beta-D-heptose 7-phosphate kinase / D-beta-D-heptose 1-phosphate adenosyltransferase: waaE.
5. ADP-D-glycero-beta-D-manno-heptose <=> ADP-L-glycero-beta-D-manno-heptose (R05176, EC 5.1.3.20). Catalysed by ADP-L-glycero-D-manno-heptose 6-epimerase: waaD (ALANTH_1744).

CMP-KDO biosynthesis, ribulose-5P => CMP-KDO (module M00063, complete in this genome)
1. D-Ribulose 5-phosphate => D-Arabinose 5-phosphate. D-Arabinose 5-phosphate <=> D-Ribulose 5-phosphate (R01530, EC 5.3.1.13). Catalysed by arabinose-5-phosphate isomerase: kpsF (ALANTH_0055).
2. D-Arabinose 5-phosphate => 3-Deoxy-D-manno-octulosonate 8-phosphate. 3-Deoxy-D-manno-octulosonate 8-phosphate + Orthophosphate <=> Phosphoenolpyruvate + D-Arabinose 5-phosphate + H2O (R03254, EC 2.5.1.55). Catalysed by 2-dehydro-3-deoxyphosphooctonate aldolase (KDO 8-P synthase): kdsA (ALANTH_1791).
3. 3-Deoxy-D-manno-octulosonate 8-phosphate => 3-Deoxy-D-manno-octulosonate. 3-Deoxy-D-manno-octulosonate 8-phosphate + H2O <=> 3-Deoxy-D-manno-octulosonate + Orthophosphate (R03350, EC 3.1.3.45). Catalysed by 3-deoxy-D-manno-octulosonate 8-phosphate phosphatase (KDO 8-P phosphatase): kdsC (ALANTH_1508).
4. 3-Deoxy-D-manno-octulosonate => CMP-3-deoxy-D-manno-octulosonate. CTP + 3-Deoxy-D-manno-octulosonate <=> Diphosphate + CMP-3-deoxy-D-manno-octulosonate (R03351, EC 2.7.7.38). Catalysed by 3-deoxy-manno-octulosonate cytidylyltransferase (CMP-KDO synthetase): kdsB (ALANTH_1425).

dTDP-L-Rha biosynthesis, Glc-1P => dTDP-L-Rha (module M00793, complete in this genome)
1. D-Glucose 1-phosphate => dTDP-glucose. dTTP + D-Glucose 1-phosphate <=> Diphosphate + dTDP-glucose (R02328, EC 2.7.7.24). Catalysed by glucose-1-phosphate thymidylyltransferase: ALANTH_1768.
2. dTDP-glucose => dTDP-4-oxo-6-deoxy-D-glucose. dTDP-glucose <=> dTDP-4-oxo-6-deoxy-D-glucose + H2O (R06513, EC 4.2.1.46). Catalysed by dTDP-glucose 4,6-dehydratase: ALANTH_1765.
3. dTDP-4-oxo-6-deoxy-D-glucose <=> dTDP-4-dehydro-beta-L-rhamnose (R06514, EC 5.1.3.13). Catalysed by dTDP-4-dehydrorhamnose 3,5-epimerase: ALANTH_0859, ALANTH_1767.
4. dTDP-4-dehydro-beta-L-rhamnose => dTDP-L-rhamnose. dTDP-L-rhamnose + NADP+ <=> dTDP-4-dehydro-beta-L-rhamnose + NADPH + H+ (R02777, EC 1.1.1.133). Catalysed by dTDP-4-dehydrorhamnose reductase: ALANTH_1766.

CMP-Leg5Ac7Ac biosynthesis, UDP-BacNAc4NAc => CMP-Leg5Ac7Ac (module M01011, complete in this genome)
1. UDP-N,N'-diacetylbacillosamine => 2,4-Diacetamido-2,4,6-trideoxy-D-mannopyranose. UDP-N,N'-diacetylbacillosamine + H2O <=> UDP + 2,4-Diacetamido-2,4,6-trideoxy-D-mannopyranose (R10187, EC 3.2.1.184). Catalysed by GDP/UDP-N,N'-diacetylbacillosamine 2-epimerase (hydrolysing): legG (ALANTH_0841).
2. 2,4-Diacetamido-2,4,6-trideoxy-D-mannopyranose => N,N'-Diacetyllegionaminate. 2,4-Diacetamido-2,4,6-trideoxy-D-mannopyranose + Phosphoenolpyruvate + H2O <=> N,N'-Diacetyllegionaminate + Orthophosphate (R10304, EC 2.5.1.101). Catalysed by N,N'-diacetyllegionaminate synthase: ALANTH_0840.
3. N,N'-Diacetyllegionaminate => CMP-N,N'-diacetyllegionaminate. CTP + N,N'-Diacetyllegionaminate <=> CMP-N,N'-diacetyllegionaminate + Diphosphate (R10182, EC 2.7.7.82). Catalysed by CMP-N,N'-diacetyllegionaminic acid synthase: ALANTH_0846.

UDP-Galf biosynthesis, UDP-Glc => UDP-Galf (module M01004, complete in this genome)
1. UDP-glucose <=> UDP-alpha-D-galactose (R00291, EC 5.1.3.2). Catalysed by UDP-glucose 4-epimerase: ALANTH_0855, ALANTH_2122.
2. UDP-alpha-D-galactose <=> UDP-alpha-D-galactofuranose (R00505, EC 5.4.99.9). Catalysed by UDP-galactopyranose mutase: ALANTH_2123.

UDP-ManNAc3NAcA biosynthesis, UDP-GlcNAc => UDP-ManNAc3NAcA (module M01035, partly present)
1. UDP-N-acetyl-alpha-D-glucosamine => UDP-N-acetyl-2-amino-2-deoxy-D-glucuronate. UDP-N-acetyl-alpha-D-glucosamine + 2 NAD+ + H2O <=> UDP-N-acetyl-2-amino-2-deoxy-D-glucuronate + 2 NADH + 2 H+ (R00421, EC 1.1.1.136). Catalysed by UDP-N-acetyl-D-glucosamine/UDP-N-acetyl-D-galactosamine dehydrogenase: ALANTH_0829.
2. UDP-N-acetyl-2-amino-2-deoxy-D-glucuronate => UDP-2-acetamido-2-deoxy-alpha-D-ribo-hex-3-uluronate. UDP-N-acetyl-2-amino-2-deoxy-D-glucuronate + NAD+ <=> UDP-2-acetamido-2-deoxy-alpha-D-ribo-hex-3-uluronate + NADH + H+ (R10140, EC 1.1.1.335). Catalysed by UDP-N-acetyl-2-amino-2-deoxyglucuronate dehydrogenase: ALANTH_0830.
3. UDP-2-acetamido-2-deoxy-alpha-D-ribo-hex-3-uluronate => UDP-2-acetamido-3-amino-2,3-dideoxy-alpha-D-glucuronate. UDP-2-acetamido-2-deoxy-alpha-D-ribo-hex-3-uluronate + L-Glutamate <=> UDP-2-acetamido-3-amino-2,3-dideoxy-alpha-D-glucuronate + 2-Oxoglutarate (R10141, EC 2.6.1.98). Catalysed by UDP-2-acetamido-2-deoxy-ribo-hexuluronate aminotransferase: ALANTH_0832.
4. UDP-2-acetamido-3-amino-2,3-dideoxy-alpha-D-glucuronate => UDP-2,3-diacetamido-2,3-dideoxy-alpha-D-glucuronate. Acetyl-CoA + UDP-2-acetamido-3-amino-2,3-dideoxy-alpha-D-glucuronate <=> CoA + UDP-2,3-diacetamido-2,3-dideoxy-alpha-D-glucuronate (R10100, EC 2.3.1.201). Catalysed by UDP-2-acetamido-3-amino-2,3-dideoxy-glucuronate N-acetyltransferase: ALANTH_0831.
5. UDP-2,3-diacetamido-2,3-dideoxy-alpha-D-glucuronate => UDP-2,3-diacetamido-2,3-dideoxy-alpha-D-mannuronate. Reaction R09600. No gene is listed for this step.

CMP-Pse5Ac7Ac biosynthesis, UDP-GlcNAc => CMP-Pse5Ac7Ac (module M01007, partly present)
1. UDP-N-acetyl-alpha-D-glucosamine => UDP-2-acetamido-2,6-dideoxy-beta-L-arabino-hexos-4-ulose. UDP-N-acetyl-alpha-D-glucosamine <=> UDP-2-acetamido-2,6-dideoxy-beta-L-arabino-hexos-4-ulose + H2O (R09697, EC 4.2.1.115). Catalysed by UDP-N-acetylglucosamine 4,6-dehydratase: pseB (ALANTH_2133).
2. UDP-2-acetamido-2,6-dideoxy-beta-L-arabino-hexos-4-ulose => UDP-4-amino-4,6-dideoxy-N-acetyl-beta-L-altrosamine. Reaction R09825. No gene is listed for this step.
3. UDP-4-amino-4,6-dideoxy-N-acetyl-beta-L-altrosamine => UDP-2,4-bis(acetamido)-2,4,6-trideoxy-beta-L-altropyranose. Reaction R09842. No gene is listed for this step.
4. UDP-2,4-bis(acetamido)-2,4,6-trideoxy-beta-L-altropyranose => 2,4-Bis(acetamido)-2,4,6-trideoxy-beta-L-altropyranose. UDP-2,4-bis(acetamido)-2,4,6-trideoxy-beta-L-altropyranose + H2O <=> 2,4-Bis(acetamido)-2,4,6-trideoxy-beta-L-altropyranose + UDP (R09834, EC 3.6.1.57). Catalysed by UDP-2,4-diacetamido-2,4,6-trideoxy-beta-L-altropyranose hydrolase: pseG (ALANTH_2130).
5. 2,4-Bis(acetamido)-2,4,6-trideoxy-beta-L-altropyranose => Pseudaminic acid. 2,4-Bis(acetamido)-2,4,6-trideoxy-beta-L-altropyranose + Phosphoenolpyruvate + H2O <=> Pseudaminic acid + Orthophosphate (R09841, EC 2.5.1.97). Catalysed by pseudaminic acid synthase: pseI (ALANTH_2129).
6. Pseudaminic acid => CMP-pseudaminic acid. Pseudaminic acid + CTP <=> CMP-pseudaminic acid + Diphosphate (R09843, EC 2.7.7.81). Catalysed by pseudaminic acid cytidylyltransferase: pseF (ALANTH_2131).

UDP-Glc biosynthesis, Glc => UDP-Glc (module M00549, partly present)
1. alpha-D-Glucose => alpha-D-Glucose 6-phosphate. Reaction R01786 or R02189. No gene is listed for this step.
2. alpha-D-Glucose 6-phosphate => D-Glucose 1-phosphate. D-Glucose 1-phosphate <=> alpha-D-Glucose 6-phosphate (R00959, EC 5.4.2.2). Catalysed by phosphomannomutase / phosphoglucomutase: ALANTH_0801.
3. D-Glucose 1-phosphate => UDP-glucose. UTP + D-Glucose 1-phosphate <=> Diphosphate + UDP-glucose (R00289, EC 2.7.7.9). Catalysed by UTP--glucose-1-phosphate uridylyltransferase: galU (ALANTH_0800).

GDP-DDmanHep biosynthesis, sedoheptulose-7P => GDP-DDmanHep (module M01028, partly present)
1. Sedoheptulose 7-phosphate <=> D-glycero-alpha-D-manno-Heptose 7-phosphate (R09769, EC 5.3.1.28). Catalysed by D-sedoheptulose 7-phosphate isomerase: gmhA.
2. D-glycero-alpha-D-manno-Heptose 7-phosphate => D-glycero-alpha-D-manno-Heptose 1,7-bisphosphate. Reaction R09770. No gene is listed for this step.
3. D-glycero-alpha-D-manno-Heptose 1,7-bisphosphate => D-glycero-alpha-D-manno-Heptose 1-phosphate. D-glycero-alpha-D-manno-Heptose 1,7-bisphosphate + H2O <=> D-glycero-alpha-D-manno-Heptose 1-phosphate + Orthophosphate (R09771, EC 3.1.3.83). Catalysed by D-glycero-D-manno-heptose 1,7-bisphosphate phosphatase: gmhB.
4. D-glycero-alpha-D-manno-Heptose 1-phosphate => GDP-D-glycero-alpha-D-manno-heptose. Reaction R09772. No gene is listed for this step.

Further reactions
* UDP-N-acetyl-alpha-D-glucosamine => UDP-2-acetamido-4-dehydro-2,6-dideoxyglucose. UDP-N-acetyl-alpha-D-glucosamine <=> UDP-2-acetamido-4-dehydro-2,6-dideoxyglucose + H2O (R10266, EC 4.2.1.135). Catalysed by UDP-N-acetylglucosamine 4,6-dehydratase: ALANTH_0860.
* D-Mannose 6-phosphate <=> D-Mannose 1-phosphate (R01818, EC 5.4.2.8). Catalysed by phosphomannomutase / phosphoglucomutase: ALANTH_0801.
* UDP-N-acetyl-D-galactosamine => UDP-N-acetyl-D-galactosaminuronic acid. UDP-N-acetyl-D-galactosamine + 2 NAD+ + H2O <=> UDP-N-acetyl-D-galactosaminuronic acid + 2 NADH + 2 H+ (R06894, EC 1.1.1.-). Catalysed by UDP-N-acetyl-D-glucosamine/UDP-N-acetyl-D-galactosamine dehydrogenase: ALANTH_0829.
* dTDP-4-oxo-6-deoxy-D-glucose => dTDP-4-amino-4,6-dideoxy-D-galactose. dTDP-4-amino-4,6-dideoxy-D-galactose + 2-Oxoglutarate <=> dTDP-4-oxo-6-deoxy-D-glucose + L-Glutamate (R04438, EC 2.6.1.59). Catalysed by dTDP-4-amino-4,6-dideoxygalactose transaminase: ALANTH_2116.
* UDP-glucose => UDP-glucuronate. UDP-glucose + H2O + 2 NAD+ <=> UDP-glucuronate + 2 NADH + 2 H+ (R00286, EC 1.1.1.22). Catalysed by UDPglucose 6-dehydrogenase: ALANTH_2119.
* alpha-D-Glucose 6-phosphate <=> D-Fructose 6-phosphate (R13199, EC 5.3.1.9). Catalysed by glucose-6-phosphate isomerase: pgi (ALANTH_0799).
* UDP-L-arabinose <=> UDP-L-arabinofuranose (R09009, EC 5.4.99.9). Catalysed by UDP-galactopyranose mutase: ALANTH_2123.

Modules complete in this genome
* CMP-KDO biosynthesis, ribulose-5P => CMP-KDO (M00063)
* ADP-LDmanHep biosynthesis, sedoheptulose-7P => ADP-LDmanHep (M00064)
* dTDP-L-Rha biosynthesis, Glc-1P => dTDP-L-Rha (M00793)
* UDP-GlcNAc biosynthesis, prokaryotes, Fru-6P => UDP-GlcNAc (M00909)
* UDP-MurNAc biosynthesis, Fru-6P => UDP-MurNAc (M00995)
* CMP-Leg5Ac7Ac biosynthesis, UDP-BacNAc4NAc => CMP-Leg5Ac7Ac (M01011)
* UDP-Galf biosynthesis, UDP-Glc => UDP-Galf (M01004)
